Glycolysis / Gluconeogenesis in an organism or community that the file does not name
Subsystem of utex1 (iGEM-IISERP/Dry-Lab-2021), a genome-scale metabolic model of an organism or community that the file does not name. It holds 18 reactions and 22 genes.
The model file names no subsystems; reactions are grouped by the subsystem or pathway that their identifiers have in BiGG, VMH, KEGG or MetaCyc, so a group may be only a fragment of its pathway.

1. glycogen phosphorylase, EC 2.4.1.1
   5 Phosphate + 5 H+ + Glycogen => H2O + 5 Glucose-1-phosphate  (cytoplasm)
   Genes: M744_01805

2. alpha-D-Glucose 1-phosphate 1,6-phosphomutase, EC 5.4.2.2, 5.4.2.5
   Glucose-1-phosphate <=> D-glucose-6-phosphate  (cytoplasm)
   Genes: M744_10295 or M744_02280

3. glycogen phosphorylase, EC 2.4.1.1
   5 Phosphate + 5 H+ + branching glycogen => H2O + 5 Glucose-1-phosphate  (cytoplasm)
   Genes: M744_01805

4. 2-Phospho-D-glycerate hydro-lyase, EC 4.2.1.11
   2-Phospho-D-glycerate <=> H2O + Phosphoenolpyruvate  (cytoplasm)
   Genes: M744_13630

5. ATP:pyruvate O2-phosphotransferase, EC 2.7.1.40
   ADP + Phosphoenolpyruvate => ATP + Pyruvate  (cytoplasm)
   Genes: M744_02585

6. pyruvate:thiamin diphosphate acetaldehydetransferase, EC 1.2.4.1, 2.2.1.6
   H+ + Pyruvate + TPP => CO2 + 2-Hydroxyethyl-ThPP  (cytoplasm)
   Genes: M744_02350 and M744_06705 or M744_04075

7. 2-(alpha-Hydroxyethyl)thiamine diphosphate:lipoamide, EC 1.2.4.1
   2-Hydroxyethyl-ThPP + Lipoamide <=> TPP + S-Acetyldihydrolipoamide  (cytoplasm)
   Genes: M744_02350 and M744_06705

8. acetyl-CoA:enzyme N6-(dihydrolipoyl)lysine S-acetyltransferase, EC 2.3.1.12
   Acetyl-CoA + Dihydrolipoamide <=> CoA + S-Acetyldihydrolipoamide  (cytoplasm)
   Genes: M744_11335

9. Acetaldehyde:NAD+ oxidoreductase, EC 1.2.1.3
   H2O + NAD + Acetaldehyde <=> 2 H+ + NADH + Acetate  (cytoplasm)
   Genes: M744_00515

10. Acetate:CoA ligase (AMP-forming), EC 6.2.1.1
   H+ + ATP + CoA + Acetate => PPi + AMP + Acetyl-CoA  (cytoplasm)
   Genes: M744_09855

11. 2-Phospho-D-glycerate 2,3-phosphomutase, EC 5.4.2.1
   2-Phospho-D-glycerate <=> 3-Phosphoglycerate  (cytoplasm)
   Genes: M744_00620 and M744_06000 and M744_00535 and M744_08585

12. ATP:3-phospho-D-glycerate 1-phosphotransferase, EC 2.7.2.3
   H+ + ATP + 3-Phosphoglycerate <=> ADP + 1,3-Bisphospho-D-glycerate  (cytoplasm)
   Genes: M744_11085

13. D-Glyceraldehyde-3-phosphate:NADP+ oxidoreductase(phosphorylating), EC 1.2.1.59
   NADPH + 1,3-Bisphospho-D-glycerate => Phosphate + NADP + Glyceraldehyde3-phosphate  (cytoplasm)
   Genes: M744_07770

14. D-Glyceraldehyde-3-phosphate ketol-isomerase, EC 5.3.1.1
   Glyceraldehyde3-phosphate <=> Glycerone-phosphate  (cytoplasm)
   Genes: M744_10330

15. D-Glyceraldehyde-3-phosphate:NAD+ oxidoreductase(phosphorylating), EC 1.2.1.12
   Phosphate + NAD + Glyceraldehyde3-phosphate => NADH + 1,3-Bisphospho-D-glycerate  (cytoplasm)
   Genes: M744_06730 or M744_01800

16. 3-Phospho-D-glyceroyl phosphate 2,3-phosphomutase, EC 5.4.2.1, 5.4.2.4
   1,3-Bisphospho-D-glycerate <=> H+ + DPG  (cytoplasm)
   Genes: M744_00620

17. ATP:D-glucose 6-phosphotransferase, EC 2.7.1.1
   ATP + beta-D-Glucose => ADP + beta-D-Glucose 6-phosphate  (cytoplasm)
   Genes: M744_01930

18. beta-D-Glucose 6-phosphate ketol-isomerase, EC 5.3.1.9
   beta-D-Glucose 6-phosphate <=> D-fructose-6-phosphate  (cytoplasm)
   Genes: M744_06260